AGORA2 Staphylococcus aureus subsp aureus MRGR3: Pyrimidine catabolism
Organism: Staphylococcus aureus subsp aureus MRGR3
10 reactions and 4 genes.

1. DCMP Deaminase, EC 3.5.4.12
   dCMP + H2O + H+ <-> dUMP + Ammonium  (cytosol)
   Genes: MRGR3_RS16495
   Rhea 22927; KEGG R01663; MetaNetX MNXR97185

2. 5-Nucleotidase (dUMP), EC 3.1.3.5, 3.1.3.89
   dUMP + H2O -> Deoxyuridine + phosphate  (cytosol)
   Genes: MRGR3_RS05935
   Rhea 29358; KEGG R02102; MetaNetX MNXR102028

3. 5-Nucleotidase (UMP), EC 3.1.3.5
   H2O + UMP -> phosphate + Uridine  (cytosol)
   Genes: MRGR3_RS05935
   Rhea 29362; KEGG R00963; MetaNetX MNXR102032

4. Pyrimidine-Nucleoside Phosphorylase (Uracil), EC 2.4.2.2, 2.4.2.3
   phosphate + Uridine <-> alpha-D-Ribose 1-phosphate + uracil  (cytosol)
   Genes: MRGR3_RS07975
   Rhea 24391; KEGG R01876; MetaNetX MNXR103377

5. pyrimidine nucleoside phosphorylase cytosine, EC 2.4.2.2
   cytosine + alpha-D-Ribose 1-phosphate <-> Cytidine + phosphate  (cytosol)
   Genes: MRGR3_RS07975
   MetaNetX MNXR4547

6. Cytidine Deaminase, EC 3.5.4.5
   Cytidine + H2O + H+ -> Ammonium + Uridine  (cytosol)
   Genes: MRGR3_RS16600
   Rhea 16072; KEGG R01878; MetaNetX MNXR97039

7. 5-Nucleotidase (dCMP), EC 3.1.3.5, 3.1.3.89
   dCMP + H2O -> Deoxycytidine + phosphate  (cytosol)
   Genes: MRGR3_RS05935
   Rhea 29366; KEGG R01664; MetaNetX MNXR102033

8. Deoxycytidine Deaminase, EC 3.5.4.5
   Deoxycytidine + H2O + H+ -> Deoxyuridine + Ammonium  (cytosol)
   Genes: MRGR3_RS16600
   Rhea 13436; KEGG R02485; MetaNetX MNXR97207

9. 5-Nucleotidase (CMP), EC 3.1.3.5, 3.1.3.91
   CMP + H2O -> Cytidine + phosphate  (cytosol)
   Genes: MRGR3_RS05935
   Rhea 29370; KEGG R00511; MetaNetX MNXR102034

10. 5-Nucleotidase (dTMP), EC 3.1.3.35, 3.1.3.5, 3.1.3.89
   dTMP + H2O -> phosphate + Thymidine  (cytosol)
   Genes: MRGR3_RS05935
   Rhea 11083; KEGG R01569; MetaNetX MNXR102035